Sphingolipid metabolism in [Eubacterium] sp. CAG:38 (metagenomic species pangenome msp_0048)
Subsystem of Gut microbiome atlas model msp_0048, a genome-scale metabolic model of [Eubacterium] sp. CAG:38 (metagenomic species pangenome msp_0048). It holds 6 reactions.
The model file names no subsystems; reactions are grouped by the subsystem or pathway that their identifiers have in BiGG, VMH, KEGG or MetaCyc, so a group may be only a fragment of its pathway.

reaction | equation | compartment | EC | gene rule | PMID
rxn02409: beta-D-Galactosyl-1,4-beta-D-glucosylceramide galactohydrolase | H2O + LacCer => beta D-Galactose + Glucocerebroside | cytosol | 3.2.1.23 | - | -
rxn01089: D-Glucosyl-N-acylsphingosine glucohydrolase | H2O + Glucocerebroside => D-Glucose + Ceramide | cytosol | 3.2.1.45 | - | -
rxn02821: Acylneuraminyl hydrolase | H2O + GM4 => Neu5Ac + Cerebroside | cytosol | 3.2.1.18 | - | -
rxn06798: Sulfatide sulfohydrolase | H2O + Sulfatide => Sulfate + H+ + Cerebroside | cytosol | 3.1.6.1, 3.1.6.8 | - | -
rxn11567: beta-D-Galactosyl-1,4-beta-D-glucosylceramide galactohydrolase | H2O + LacCer => Galactose + Glucocerebroside | cytosol | 3.2.1.23 | - | -
rxn11587: Digalactosylceramide galactohydrolase | H2O + Digalactosylceramide => Galactose + Cerebroside | cytosol | 3.2.1.22 | - | -